AGORA2 Staphylococcus aureus M0367: Vitamin B2 metabolism
Organism: Staphylococcus aureus M0367
14 reactions and 13 genes.

1. 3,4-Dihydroxy-2-butanone-4-phosphate synthase, EC 4.1.99.12
   D-ribulose 5-phosphate(2-) => 3,4-dihydroxy-2-butanone 4-phosphate + Formate + H+  (cytosol)
   Genes: 1158526.3.2614_6.peg

2. riboflavin synthase, EC 2.5.1.9
   4-(1-D-Ribitylamino)-5-aminouracil + 3,4-dihydroxy-2-butanone 4-phosphate => 6,7-Dimethyl-8-(1-D-ribityl)lumazine + 2 H2O + phosphate  (cytosol)
   Genes: 1158526.3.2613_8.peg

3. riboflavin synthase, EC 2.5.1.9
   2 6,7-Dimethyl-8-(1-D-ribityl)lumazine => 4-(1-D-Ribitylamino)-5-aminouracil + Riboflavin  (cytosol)
   Genes: 1158526.3.2615_10.peg

4. Riboflavin Kinase, EC 2.7.1.26
   ATP + Riboflavin => ADP + FMN + H+  (cytosol)
   Genes: 1158526.3.2059_17_19.peg

5. FMN Adenylyltransferase, EC 2.7.7.2
   ATP + FMN + H+ => FAD + Diphosphate  (cytosol)
   Genes: 1158526.3.2059_17_19.peg

6. FMN reductase, EC 1.5.1.29
   FMN + H+ + NADH => Reduced FMN + NAD+  (cytosol)
   Genes: UI1_RS09880

7. diaminohydroxyphosphoribosylaminopryrimidine deaminase (25drapp), EC 3.5.4.26
   2,5-Diamino-6-(ribosylamino)-4-(3H)-pyrimidinone 5-phosphate + H2O + H+ => 5-Amino-6-(5-phosphoribosylamino)uracil + Ammonium  (cytosol)
   Genes: 1158526.3.2616_2_5.peg

8. 5-amino-6-(5-phosphoribosylamino)uracil reductase, EC 1.1.1.193
   5-Amino-6-(5-phosphoribosylamino)uracil + H+ + NADPH => 5-Amino-6-(5-phosphoribitylamino)uracil + NADP+  (cytosol)
   Genes: 1158526.3.2616_2_5.peg

9. pyrimidine phosphatase, EC 3.1.3.-
   5-Amino-6-(5-phosphoribitylamino)uracil + H2O => 4-(1-D-Ribitylamino)-5-aminouracil + phosphate  (cytosol)
   Genes: 1158526.3.1756.peg

10. Ferroxidase, EC 1.16.3.1
   4 Fe2+ + 4 H+ + O2 => 4 Fe3+ + 2 H2O  (cytosol)
   Genes: UI1_RS05485

11. GTP cyclohydrolase II, EC 3.5.4.25
   GTP + 3 H2O => 2,5-Diamino-6-hydroxy-4-(5-phosphoribosylamino)-pyrimidine + Formate + 2 H+ + Diphosphate  (cytosol)
   Genes: 1158526.3.2614_6.peg

12. diaminohydroxyphosphoribosylaminopyrimidine deaminase, EC 3.5.4.26
   2,5-Diamino-6-hydroxy-4-(5-phosphoribosylamino)-pyrimidine + H2O + H+ => 5-Amino-6-(5-phosphoribosylamino)uracil + Ammonium  (cytosol)
   Genes: UI1_RS17080 and UI1_RS17080

13. GTP diphosphokinase, EC 2.7.6.5
   ATP + GTP => AMP + Guanosine 3-diphosphate 5-triphosphate + H+  (cytosol)
   Genes: UI1_RS16435 or (UI1_RS07280 or UI1_RS13020)

14. 5-Nucleotidase (dTMP), EC 3.1.3.35, 3.1.3.5, 3.1.3.89
   H2O + NMN => phosphate + N-Ribosylnicotinamide  (cytosol)
   Genes: UI1_RS08415

Genes: 1158526.3.2616_2_5.peg, 1158526.3.2614_6.peg, UI1_RS17080, UI1_RS05485, 1158526.3.2059_17_19.peg, UI1_RS09880, UI1_RS16435, UI1_RS07280, UI1_RS13020, UI1_RS08415, 1158526.3.1756.peg, 1158526.3.2613_8.peg, 1158526.3.2615_10.peg